Polyketide sugar unit biosynthesis in Methanobrevibacter ruminantium (strain ATCC 35063 / DSM 1093 / JCM 13430 / M1)
Subsystem of Path2Models BMID000000141367, a genome-scale metabolic model of Methanobrevibacter ruminantium (strain ATCC 35063 / DSM 1093 / JCM 13430 / M1). It holds 4 reactions and 12 genes.
The model assigns no subsystems; reactions are grouped by the KEGG pathway of their KEGG reaction, so a group may be only a fragment of its pathway. Arrows are two-way because the pipeline did not curate directions.

- H(+) + dTDP-4-dehydro-6-deoxy-L-mannose(2-) + NADPH <=> NADP(+) + dTDP-6-deoxy-beta-L-mannose in the intracellular. dTDP-6-deoxy-L-talose:NADP+ 4-oxidoreductase (EC 1.1.1.133, 1.1.1.134), encoded by rfbD or MetaCyc_GHDG_108_MONOMER.
- dTDP-4-dehydro-6-deoxy-L-mannose(2-) <=> dTDP-4-dehydro-6-deoxy-alpha-D-glucose in the intracellular. dTDP-4-dehydro-6-deoxy-D-glucose 3,5-epimerase (EC 5.1.3.13), encoded by rfbC or rfbC or MetaCyc_GHDG_110_MONOMER or MetaCyc_GHDG_1096_MONOMER.
- H2O + dTDP-4-dehydro-6-deoxy-alpha-D-glucose <=> dTDP-alpha-D-glucose in the intracellular. dTDPglucose 4,6-hydro-lyase (EC 4.2.1.46), encoded by rfbB or rfbB or MRU_RS07290 or MetaCyc_GHDG_111_MONOMER or MetaCyc_GHDG_1095_MONOMER.
- H(+) + diphosphate(3-) + dTDP-alpha-D-glucose <=> H(+) + dTTP(3-) + alpha-D-glucose 1-phosphate(2-) in the intracellular. dTTP:alpha-D-glucose-1-phosphate thymidylyltransferase (EC 2.7.7.24, 2.7.7.33), encoded by rfbA or rfbA or MetaCyc_GHDG_109_MONOMER or MetaCyc_GHDG_1097_MONOMER.

Genes: rfbD, MetaCyc_GHDG_108_MONOMER, rfbC, MetaCyc_GHDG_110_MONOMER, MetaCyc_GHDG_1096_MONOMER, rfbB, MRU_RS07290, MetaCyc_GHDG_111_MONOMER, MetaCyc_GHDG_1095_MONOMER, rfbA, MetaCyc_GHDG_109_MONOMER, MetaCyc_GHDG_1097_MONOMER